777.26 (emmamglass/Bacterial_Pathogens_GENRE_Database): Thiamine metabolism
Organism: Coxiella burnetii
11 reactions and 7 genes.
The model file names no subsystems; reactions are grouped by the subsystem or pathway that their identifiers have in BiGG, VMH, KEGG or MetaCyc, so a group may be only a fragment of its pathway.
The model names genes by KEGG entries, such as cbd:CBUD_1745. These are probably homologs, not this organism's own genes.

1. Hydroxymethylpyrimidine Kinase (Phosphorylating) (rxn28046_c), EC 2.7.1.49
   Toxopyrimidine + ATP ⇌ ADP + H+ + 4-Amino-5-phosphomethyl-2-methylpyrimidine  (cytosol)
   Genes: cbd:CBUD_1745

2. Hydroxymethylpyrimidine Phosphokinase (rxn28109_c), EC 2.7.4.7
   4-Amino-5-phosphomethyl-2-methylpyrimidine + ATP ⇌ 4-Amino-2-methyl-5-diphosphomethylpyrimidine + ADP  (cytosol)
   Genes: cbd:CBUD_1745

3. Tmp-Ppase (rxn29006_c), EC 2.5.1.3
   4-Methyl-5--2-phosphoethyl-thiazole + H+ + 4-Amino-2-methyl-5-diphosphomethylpyrimidine ⇌ PPi + Thiamine phosphate  (cytosol)
   Genes: cbd:CBUD_1745

4. Rxnqt-4191.D (rxn33098_c), EC 3.1.3.-, 3.1.3.100, 3.1.3.2
   Thiamine phosphate + H2O → Thiamin + Phosphate + H+  (cytosol)
   Genes: psuu:Psuf_007680

5. Thiamin Diphosphate Phosphohydrolase (rxn31790_c), EC 3.6.1.15
   TPP + H2O ⇌ Phosphate + H+ + Thiamine phosphate  (cytosol)
   Genes: psuu:Psuf_007680

6. ATP:thiamin-phosphate phosphotransferase (rxn38718_c), EC 2.7.4.16
   ATP + Thiamine phosphate → ADP + TPP  (cytosol)
   Genes: cbs:COXBURSA331_A1576

7. ATP:thiamine phosphotransferase (rxn01538_c), EC 2.7.1.89
   ADP + Thiamine phosphate → ATP + Thiamin  (cytosol)
   Genes: sde:Sde_3408

8. Hydroxyethylthiazole Kinase (rxn31983_c), EC 2.7.1.50
   4-Methyl-5--2-hydroxyethyl-thiazole + ATP ⇌ ADP + H+ + 4-Methyl-5--2-phosphoethyl-thiazole  (cytosol)
   Genes: arac:E0W69_005520

9. rxn02485 (rxn02485_c)
   Toxopyrimidine → AIR  (cytosol)
   Genes: cbs:COXBURSA331_A0437

10. glycine oxidase (rxn07295_c), EC 1.4.3.19
   Glycine → Iminoglycine + 2 H+  (cytosol)
   Genes: cbu:CBU_0331

11. 1-Deoxy-D-xylulose-5-phosphate pyruvate-lyase (carboxylating) (rxn03909_c), EC 2.2.1.7
   Pyruvate + H+ + Glyceraldehyde3-phosphate → 1-deoxy-D-xylulose5-phosphate + CO2  (cytosol)

Genes: psuu:Psuf_007680, cbd:CBUD_1745, arac:E0W69_005520, cbs:COXBURSA331_A1576, cbs:COXBURSA331_A0437, sde:Sde_3408, cbu:CBU_0331